Alanine and Aspartate Metabolism in an organism or community that the file does not name
Subsystem of GCF_000011065.1-checkpoint (canc1993/cheshire-gapfilling), a genome-scale metabolic model of an organism or community that the file does not name. It holds 10 reactions and 18 genes.
The model file names no subsystems; reactions are grouped by the subsystem or pathway that their identifiers have in BiGG, VMH, KEGG or MetaCyc, so a group may be only a fragment of its pathway.

1. Alanine racemase, EC 5.1.1.1
   L-Alanine <-> D-Alanine  (cytosol)
   Genes: NP_813012.2

2. L-alanine transaminase, EC 2.6.1.2
   2-Oxoglutarate + L-Alanine <-> L-Glutamate + Pyruvate  (cytosol)
   Genes: G_NP_810389_1 or NP_812287.1 or NP_812631.1

3. Aspartate transaminase, EC 2.6.1.1
   2-Oxoglutarate + L-Aspartate <-> L-Glutamate + Oxaloacetate  (cytosol)
   Genes: G_NP_809460_1 or NP_810389.1 or NP_810631.1 or NP_811328.1 or NP_812287.1 or NP_812631.1 or NP_812846.1

4. Aspartate semialdehyde dehydrogenase  irreversible, EC 1.2.1.11
   4-Phospho-L-aspartate + H+ + NADPH -> L-Aspartate 4-semialdehyde + NADP+ + Phosphate  (cytosol)
   Genes: NP_812547.1

5. L-asparaginase, EC 3.5.1.38
   L-Asparagine + H2O -> L-Aspartate + Ammonium  (periplasm)
   Genes: G_NP_809439_1 or NP_811669.1

6. L-asparaginase, EC 3.5.1.38
   L-Asparagine + H2O -> L-Aspartate + Ammonium  (cytosol)
   Genes: G_NP_809439_1 or NP_811317.1

7. Asparagine synthase (glutamine-hydrolysing), EC 6.3.5.4
   L-Aspartate + ATP + L-Glutamine + H2O -> AMP + L-Asparagine + L-Glutamate + H+ + Diphosphate  (cytosol)
   Genes: NP_809464.1

8. Asparagine synthetase, EC 6.3.1.1
   L-Aspartate + ATP + Ammonium -> AMP + L-Asparagine + H+ + Diphosphate  (cytosol)
   Genes: NP_811042.1

9. L-aspartate oxidase, EC 1.4.3.2
   L-Aspartate + H2O + O2 -> Hydrogen peroxide + Ammonium + Oxaloacetate  (cytosol)
   Genes: G_NP_811966_1 or NP_812096.1

10. L-aspartase, EC 4.3.1.1
   L-Aspartate -> Fumarate + Ammonium  (cytosol)
   Genes: NP_811667.1

Genes: NP_813012.2, G_NP_810389_1, NP_812287.1, NP_812631.1, NP_812547.1, G_NP_809439_1, NP_811317.1, NP_811669.1, NP_809464.1, NP_811042.1, G_NP_811966_1, NP_812096.1, NP_811667.1, G_NP_809460_1, NP_810389.1, NP_810631.1, NP_811328.1, NP_812846.1